Pentose and glucuronate interconversions in Lactobacillus paracasei subsp paracasei Lpp122
Subsystem of AGORA2 Lactobacillus paracasei subsp paracasei Lpp122, a genome-scale metabolic model of Lactobacillus paracasei subsp paracasei Lpp122, version 2.01. It holds 14 reactions and 21 genes.
Reactions are grouped by the subsystem they have in other AGORA2 strains.

reaction | equation | compartment | EC | gene rule | PMID
arabinose-5-phosphate isomerase | D-ribulose 5-phosphate(2-) ⇌ D-Arabinose 5-phosphate | cytoplasm | 5.3.1.13 | LPP122_RS02685 | -
D-Arabinonate hydro-lyase | D-Arabinonate ⇌ 2-Dehydro-3-deoxy-D-xylonate + Water | cytoplasm | - | WP_003661572.1 | -
L-arabinitol:NADP oxidoreductase | L-arabinitol + Nicotinamide adenine dinucleotide phosphate ⇌ L-arabinose + proton + Nicotinamide adenine dinucleotide phosphate - reduced | cytoplasm | 1.1.1.21 | LPP122_RS07675 | -
L-arabinose isomerase | L-arabinose ⇌ L-Ribulose | cytoplasm | 5.3.1.4 | LPP122_RS01685 or WP_012490883.1 | -
2-dehydro-3-deoxygluconokinase | 2-Dehydro-3-deoxy-D-gluconate + ATP → 2-Dehydro-3-deoxy-D-gluconate 6-phosphate + ADP + proton | cytoplasm | 2.7.1.178, 2.7.1.45 | LPP122_RS04775 | -
2-deoxy-D-gluconate 3-dehydrogenase | 2-Dehydro-3-deoxy-D-gluconate + Nicotinamide adenine dinucleotide ⇌ 2,5-Diketo-3-deoxy-D-gluconate + proton + Nicotinamide adenine dinucleotide - reduced | cytoplasm | - | WP_003563502.1 or LPP122_RS02690 or WP_016365419.1 | -
2-deoxy-D-gluconate 3-dehydrogenase | 2-Deoxy-D-gluconate + Nicotinamide adenine dinucleotide ⇌ 3-Dehydro-2-deoxy-D-gluconate + proton + Nicotinamide adenine dinucleotide - reduced | cytoplasm | - | WP_016365419.1 or LPP122_RS02690 or WP_003563502.1 | -
D ribose aldose ketose isomerase | D-ribose ⇌ D-ribulose | cytoplasm | - | LPP122_RS01270 | -
ATP:D-galacturonate 1-phosphotransferase | ATP + D-Galacturonate ⇌ ADP + D-Galacturonate 1-phosphate | cytoplasm | - | WP_003575382.1 | -
L-ribulose-5-phosphate 3-epimerase | L-Ribulose 5-phosphate ⇌ L-Xylulose 5-phosphate | cytoplasm | - | 1256218.3.63_38.peg | -
L-ribulose-phosphate 4-epimerase | L-Ribulose 5-phosphate ⇌ D-xylulose 5-phosphate(2-) | cytoplasm | 5.1.3.4 | LPP122_RS02145 or WP_003568027.1 | -
Rhamnulose-1-phosphate aldolase (xylulose-1-phosphate) | L-Xylulose 1-phosphate → Dihydroxyacetone phosphate + glycolaldehyde | cytoplasm | 4.1.2.19 | LPP122_RS07920 | -
UDP galactose:undecaprenyl-phosphate galactose phosphotransferase | Undecaprenyl phosphate + UDP-D-galactose(2-) ⇌ alpha-D-Galactosyl-diphosphoundecaprenol + UMP | cytoplasm | - | WP_003606283.1 or WP_003570852.1 or LPP122_RS00185 or LPP122_RS02410 | -
xylose isomerase | aldehydo-D-xylose ⇌ D-xylulose | cytoplasm | 5.3.1.5 | LPP122_RS03815 or WP_003566494.1 | -